Nicotinate and nicotinamide metabolism - Dehalococcoides mccartyi GY50
KEGG pathway dmg00760
Organism: Dehalococcoides mccartyi GY50 (Prokaryotes > Bacteria > Chloroflexota > Dehalococcoides)
The steps and any description are KEGG's general ones. This genome's genes are matched to them by orthology.
Class: Metabolism > Metabolism of cofactors and vitamins

NAD biosynthesis, aspartate => quinolinate => NAD (module M00115, complete in this genome):
1) L-Aspartate => Iminoaspartate. L-Aspartate + Oxygen <=> Iminoaspartate + Hydrogen peroxide (R00481, EC 1.4.3.16). Catalysed by L-aspartate oxidase: GY50_1221.
2) Iminoaspartate => Quinolinate. Quinolinate + 2 H2O + Orthophosphate <=> Iminoaspartate + Glycerone phosphate (R04292, EC 2.5.1.72). Catalysed by quinolinate synthase: nadA (GY50_1484).
3) Quinolinate => Nicotinate D-ribonucleotide. Nicotinate D-ribonucleotide + Diphosphate + CO2 <=> Quinolinate + 5-Phospho-alpha-D-ribose 1-diphosphate (R03348, EC 2.4.2.19). Catalysed by nicotinate-nucleotide pyrophosphorylase (carboxylating): nadC (GY50_1220).
4) Nicotinate D-ribonucleotide <=> Deamino-NAD+. ATP + Nicotinate D-ribonucleotide <=> Diphosphate + Deamino-NAD+ (R03005, EC 2.7.7.18). Catalysed by nicotinate-nucleotide adenylyltransferase: nadD (GY50_0004).
5) Deamino-NAD+ => NAD+. ATP + Deamino-NAD+ + L-Glutamine + H2O <=> AMP + Diphosphate + NAD+ + L-Glutamate (R00257, EC 6.3.5.1). Catalysed by NAD+ synthase (glutamine-hydrolysing): nadE (GY50_0955).

Further reactions:
Nicotinate D-ribonucleotide <=> Nicotinate. Nicotinate D-ribonucleotide + Diphosphate + ADP + Orthophosphate <=> Nicotinate + 5-Phospho-alpha-D-ribose 1-diphosphate + ATP + H2O + H+ (R01724, EC 6.3.4.21). Catalysed by nicotinate phosphoribosyltransferase: pncB (GY50_1256).
Nicotinate D-ribonucleotide => Nicotinate D-ribonucleoside. Nicotinate D-ribonucleotide + H2O <=> Nicotinate D-ribonucleoside + Orthophosphate (R03346, EC 3.1.3.5). Catalysed by 5'/3'-nucleotidase: surE (GY50_0718).
Deamino-NAD+ => Nicotinate D-ribonucleotide. Deamino-NAD+ + H2O <=> AMP + Nicotinate D-ribonucleotide (R03004, EC 3.6.1.9). Catalysed by nucleoside triphosphate diphosphatase: mazG (GY50_1532).
NAD+ => Nicotinamide D-ribonucleotide. NAD+ + H2O <=> AMP + Nicotinamide D-ribonucleotide (R00103, EC 3.6.1.9). Catalysed by nucleoside triphosphate diphosphatase: mazG.
Nicotinamide D-ribonucleotide <=> NAD+. ATP + Nicotinamide D-ribonucleotide <=> Diphosphate + NAD+ (R00137, EC 2.7.7.18). Catalysed by nicotinate-nucleotide adenylyltransferase: nadD.
NAD+ => NADP+. ATP + NAD+ <=> ADP + NADP+ (R00104, EC 2.7.1.23). Catalysed by NAD+ kinase: GY50_0383.
Nicotinamide D-ribonucleotide => Nicotinate D-ribonucleotide. Nicotinamide D-ribonucleotide + H2O <=> Nicotinate D-ribonucleotide + Ammonia (R02322, EC 3.5.1.42). Catalysed by nicotinamide-nucleotide amidase: cinA (GY50_1124).
Nicotinamide D-ribonucleotide => Nicotinamide-beta-riboside. Nicotinamide D-ribonucleotide + H2O <=> Nicotinamide-beta-riboside + Orthophosphate (R02323, EC 3.1.3.5). Catalysed by 5'/3'-nucleotidase: surE.

Modules complete in this genome:
NAD biosynthesis, aspartate => quinolinate => NAD (M00115)
